blankName (saracardoso/Metabolic_Models): Eicosanoid metabolism
Organism: Homo sapiens
30 reactions and 32 genes.

1. MAR08545, EC 1.13.11.-
   arachidonate + O2 => 12(R)-HPETE  (cytosol)
   Genes: ALOX12B

2. MAR08546
   (13E)-11alpha-hydroxy-9,15-dioxoprost-13-enoate + H+ + NADPH <=> NADP+ + prostaglandin E1  (cytosol)
   Genes: DHRS4 or CBR1 or CBR3

3. MAR08547
   H2O + leukotriene C4 => glycine + leukotriene F4  (cytosol) Closed in the default model.

4. MAR08552
   H2O + LTD4 <=> glycine + leukotriene E4  (cytosol)

5. MAR08549
   H2O + leukotriene F4 <=> glutamate + leukotriene E4  (cytosol)

6. MAR08550, EC 4.4.1.20
   GSH + leukotriene A4 => leukotriene C4  (endoplasmic reticulum)
   Genes: LTC4S Closed in the default model.

7. MAR08548, EC 2.3.2.2
   H2O + leukotriene C4 => glutamate + LTD4  (endoplasmic reticulum)
   Genes: GGT5 or GGT1 or GGTLC2 or GGT7 or GGT2P or GGTLC1 or GGT6 Closed in the default model.

8. MAR08554, EC 1.14.14.1
   arachidonate + H+ + NADPH + O2 => 12-hydroxy-arachidonate + H2O + NADP+  (endoplasmic reticulum)
   Genes: CYP2F1

9. MAR08555, EC 1.14.14.1
   arachidonate + H+ + NADPH + O2 => 18-hydroxy-arachidonate + H2O + NADP+  (endoplasmic reticulum)
   Genes: CYP4F8

10. MAR08556, EC 1.14.14.1
   arachidonate + H+ + NADPH + O2 => 10-HETE + H2O + NADP+  (endoplasmic reticulum)
   Genes: CYP4F12

11. MAR08557, EC 1.14.99.1
   arachidonate + H+ + NADPH + 2 O2 => H2O + NADP+ + prostaglandin H2  (cytosol)
   Genes: PTGS2 or PTGS1 Closed in the default model.

12. MAR08558, EC 1.14.99.1
   arachidonate + H+ + NADPH + 2 O2 => H2O + NADP+ + prostaglandin H2  (endoplasmic reticulum)
   Genes: PTGS2 or PTGS1 Closed in the default model.

13. MAR08559, EC 5.3.99.2
   prostaglandin D2 => prostaglandin H2  (endoplasmic reticulum)
   Genes: PTGDS or HPGDS Closed in the default model.

14. MAR08560, EC 5.3.99.3
   prostaglandin E2 => prostaglandin H2  (endoplasmic reticulum)
   Genes: PTGES3 or PTGES2 or PTGES Closed in the default model.

15. MAR08561
   20-OH-LTB4 + O2 => 20-COOH-LTB4 + H+ + H2O  (endoplasmic reticulum) Closed in the default model.

16. Cytochrome P450 Leukotriene B4
   20-OH-LTB4 + NADPH + 1.5 O2 => 20-COOH-LTB4 + 2 H2O + NADP+  (endoplasmic reticulum)
   Evidence: PMID 11160764, 2172735, 3001504 Closed in the default model.

17. RE2078M
   prostaglandin E2 => H2O + prostaglandin A2  (mitochondria)
   Evidence: PMID 10200320, 234423 Closed in the default model.

18. Long-Chain-Fatty-Acid- Coenzyme A Ligase, EC 6.2.1.3
   6,7-dihydro-5-oxo-12-epi-LTB4 + ATP + CoA <=> 5-oxo-12(R)-hydroxy-eicosa-(8E,10E,14Z)-trienoyl-CoA + AMP + PPi  (mitochondria)
   Genes: ACSL4 or ACSL3 or ACSL1 or ACSL6 or ACSL5
   Evidence: PMID 9784915

19. Long-Chain-Fatty-Acid- Coenzyme A Ligase, EC 6.2.1.3
   6,7-dihydro-5-oxo-12-epi-LTB4 + ATP + CoA <=> 5-oxo-12(R)-hydroxy-eicosa-(8E,10E,14Z)-trienoyl-CoA + AMP + PPi  (endoplasmic reticulum)
   Genes: ACSL4 or ACSL3 or SLC27A2 or ACSL1 or ACSL6 or ACSL5
   Evidence: PMID 9784915

20. Long-Chain-Fatty-Acid- Coenzyme A Ligase, EC 6.2.1.3
   6,7-dihydro-5-oxo-12-epi-LTB4 + ATP + CoA <=> 5-oxo-12(R)-hydroxy-eicosa-(8E,10E,14Z)-trienoyl-CoA + AMP + PPi  (peroxisome)
   Genes: ACSL4 or ACSL3 or SLC27A2 or ACSL1 or ACSL6 or ACSL5
   Evidence: PMID 9784915

21. RE3421R
   prostaglandin J2 => delta-12-prostaglandin J2  (endoplasmic reticulum)
   Evidence: PMID 11786541, 8521498 Closed in the default model.

22. Leukotriene-B4 20-Monooxygenase, EC 1.14.13.30
   10,11-dihydro-12-epi-LTB4 + H+ + NADPH + O2 => 20-OH-10,11-dihydro-LTB4 + H2O + NADP+  (cytosol)
   Evidence: PMID 8244977, 9862787

23. Leukotriene-B4 20-Monooxygenase, EC 1.14.13.30
   H+ + NADPH + O2 + 10,11-dihydro-12-epi-LTB4 => 20-OH-10,11-dihydro-LTB4 + H2O + NADP+  (endoplasmic reticulum)
   Genes: CYP4F22 or CYP4F2 or CYP4F3
   Evidence: PMID 8244977, 9862787 Closed in the default model.

24. Long-Chain-Fatty-Acid- Coenzyme A Ligase, EC 6.2.1.3
   10,11-dihydro-12-epi-LTB4 + ATP + CoA <=> 10,11-dihydro-LTB4-CoA + AMP + PPi  (mitochondria)
   Genes: ACSL4 or ACSL3 or ACSL1 or ACSL6 or ACSL5
   Evidence: PMID 9784915

25. Long-Chain-Fatty-Acid- Coenzyme A Ligase, EC 6.2.1.3
   ATP + CoA + 10,11-dihydro-12-epi-LTB4 => 10,11-dihydro-LTB4-CoA + AMP + PPi  (endoplasmic reticulum)
   Genes: ACSL4 or ACSL3 or SLC27A2 or ACSL1 or ACSL6 or ACSL5
   Evidence: PMID 9784915 Closed in the default model.

26. Long-Chain-Fatty-Acid- Coenzyme A Ligase, EC 6.2.1.3
   10,11-dihydro-12-epi-LTB4 + ATP + CoA => 10,11-dihydro-LTB4-CoA + AMP + PPi  (peroxisome)
   Genes: ACSL4 or ACSL3 or SLC27A2 or ACSL1 or ACSL6 or ACSL5
   Evidence: PMID 9784915 Closed in the default model.

27. RE3452C
   3 arachidonate + 5 H+ + 5 O2- => 3 12-peroxy-(5Z,8Z,10E,14Z)-eicosatetraenoate + 4 H2O  (cytosol)
   Evidence: PMID 2123555

28. RE3490C, EC 3.1.2.2
   15(S)-HPETE => 15(S)-HEPE + H2O  (cytosol)
   Evidence: PMID 11034610 Closed in the default model.

29. Formation of 15-Keto-Prostaglandin F2A, EC 1.1.1.141, 1.1.1.196
   NAD+ + prostaglandin F2alpha <=> H+ + NADH + 15-Keto-Prostaglandin F2A  (cytosol)
   Genes: HPGD
   Evidence: PMID 21962087

30. Formation of Thromboxane B2
   H2O + thromboxane A2 <=> thromboxane B2  (cytosol)
   Evidence: PMID 21962087

Genes: ALOX12B, DHRS4, CBR1, CBR3, GGT5, GGT1, GGTLC2, GGT7, GGT2P, GGTLC1, GGT6, LTC4S, CYP2F1, CYP4F8, CYP4F12, PTGS2, PTGS1, PTGDS, HPGDS, PTGES3, PTGES2, PTGES, ACSL4, ACSL3, ACSL1, ACSL6, ACSL5, SLC27A2, CYP4F22, CYP4F2, CYP4F3, HPGD